acetate conversion to acetyl-CoA in an organism or community that the file does not name
Subsystem of L_lactis_310 (DriesClose/Validation-PaRMMoSaHN), a genome-scale metabolic model of an organism or community that the file does not name. It holds 3 reactions.

reaction | equation | compartment | EC | gene rule | PMID
Acetate:CoA ligase (AMP-forming) | ATP + CoA + Acetate → PPi + H+ + AMP + Acetyl-CoA | cytosol | 6.2.1.1 | - | -
ATP:acetate adenylyltransferase | ATP + Acetate → PPi + Acetyl adenylate | cytosol | 6.2.1.1 | - | -
acetyl adenylate:CoA acetyltransferase | CoA + Acetyl adenylate → H+ + AMP + Acetyl-CoA | cytosol | 6.2.1.1 | - | -